One subsystem of AGORA2 Campylobacter jejuni subsp jejuni 6399, a genome-scale metabolic model of Campylobacter jejuni subsp jejuni 6399, version 2.01: 11 reactions and 15 genes.

reaction | equation | compartment | EC | gene rule | PMID
ADP:alpha-D-aldose-1-phosphate adenylyltransferase | ADP + beta-L-Aldose 1-phosphate ⇌ ADP-aldose + phosphate | cytosol | - | WP_002851486.1 | -
Amide hydrolase | Amide + H2O ⇌ R total + Ammonium | cytosol | - | (WP_002853394.1 or CJMHH3_RS02805) or CJMHH3_RS02985 | -
cyclic 2,3-diphosphoglycerate synthase | 2,3-bisphosphonato-D-glycerate(5-) + ATP + H+ ⇌ ADP + Cyclic 2,3-bisphospho-D-glycerate + phosphate | cytosol | - | CJMHH3_RS02240 | -
D-Glyceraldehyde 3-phosphate phosphatase | L-arginine + Glyceraldehyde 3-phosphate ⇌ H+ + L-N2-(2-Carboxyethyl)arginine + phosphate | cytosol | - | WP_002857102.1 or CJMHH3_RS01690 | -
Carboxylic Acid Dissociation | CO2 + H2O ⇌ H+ + Bicarbonate | cytosol | 4.2.1.1 | WP_002851887.1 or CJMHH3_RS08345 | -
Aminoacyl-tRNA Aminoacylhydrolase | N-Substituted-Aminoacyl-tRNA + H2O → N-Substituted-Amino-Acid + tRNA | cytosol | 3.1.1.29 | CJMHH3_RS07605 | -
alcohol:NAD+ oxidoreductase | 2-Hydroxymethylnaphthalene + NAD+ ⇌ 2-Naphthaldehyde + H+ + NADH | cytosol | - | CJMHH3_RS01225 or WP_002864264.1 | -
alcohol:NAD+ oxidoreductase | 1-Hydroxymethylnaphthalene + NAD+ ⇌ 1-Naphthaldehyde + H+ + NADH | cytosol | - | WP_002864264.1 or CJMHH3_RS01225 | -
primary_alcohol:NAD+ oxidoreductase | Primary alcohol + NAD+ ⇌ Aldehyde + H+ + NADH | cytosol | - | WP_002864264.1 or CJMHH3_RS01225 | -
Peroxidase (Multiple Substrates) | Hydrogen peroxide + methanol → formaldehyde + 2 H2O | cytosol | 1.11.1.21, 1.11.1.6, 1.11.1.7 | (WP_002856117.1 or CJMHH3_RS07775) or WP_002854219.1 | -
Secondary_alcohol:NAD+ oxidoreductase | Secondary alcohol + NAD+ ⇌ H+ + Ketone + NADH | cytosol | - | CJMHH3_RS01225 or WP_002864264.1 | -

Genes: WP_002851486.1, WP_002853394.1, CJMHH3_RS02805, CJMHH3_RS02985, CJMHH3_RS02240, WP_002857102.1, CJMHH3_RS01690, WP_002851887.1, CJMHH3_RS08345, CJMHH3_RS07605, CJMHH3_RS01225, WP_002864264.1, WP_002856117.1, CJMHH3_RS07775, WP_002854219.1

Subsystem: Miscellaneous